Starch and sucrose metabolism in an organism or community that the file does not name
Subsystem of SRR9275248.asm1 (Gibbons-Lab/2021_microbiome_course_data), a genome-scale metabolic model of an organism or community that the file does not name. It holds 12 reactions and 8 genes.
The model file names no subsystems; reactions are grouped by the subsystem or pathway that their identifiers have in BiGG, VMH, KEGG or MetaCyc, so a group may be only a fragment of its pathway.

- Cellobiose 6 phosphate C12H21O14P + H2O => D-Glucose 6-phosphate + D-Glucose + 2 H+ in the cytosol. 6PHBG_2, encoded by k141_30_8.
- H2O + Maltose 6'-phosphate <=> D-Glucose 6-phosphate + D-Glucose in the cytosol. Maltose 6  phosphate glucosidase (EC 3.2.1.122), encoded by k141_30_8. Rhea 20421, 20422; KEGG R00838, R06115; MetaNetX MNXR101336.
- ATP + Cellobiose + H2O => ADP + D-Glucose 6-phosphate + D-Glucose + H+ in the cytosol. Beta-glucoside kinase, encoded by k141_28_217. MetaNetX MNXR96243.
- ATP + Maltose <=> ADP + H+ + Alpha-maltose 1-phosphate in the cytosol. RXN-12960, encoded by k141_31_42.
- 2 Alpha-maltose 1-phosphate => Glycogen 4 units linear glucan + 2 Phosphate in the cytosol. Maltosyltransferase  4 units specific, encoded by k141_31_318.
- Glycogen 4 units linear glucan => Branching glycogen 4 units in the cytosol. 1 4 alpha glucan branching enzyme  glyg4n   bglyg4n, encoded by k141_28_49.
- Branching glycogen 4 units + 4 Phosphate => 4 D-Glucose 1-phosphate in the cytosol. Glycogen phosphorylase  4 units, encoded by k141_12_76.
- Branching glycogen 4 units => Glycogen 4 units linear glucan in the cytosol. Glycogen debranching enzyme  bglyg4n   glyg4n, encoded by k141_28_32.
- Glycogen 4 units linear glucan + 4 Phosphate => 4 D-Glucose 1-phosphate in the cytosol. Glycogen phosphorylase  4 units, encoded by k141_12_76.
- Branching glycogen 4 units + H2O => Maltotetraose in the cytosol. Isoamylase, encoded by k141_28_32.
- H2O + Maltose => 2 D-Glucose in the cytosol. Alpha glucosidase (EC 3.2.1.20), encoded by k141_31_42. KEGG R00028; MetaNetX MNXR101350.
- Maltose + Phosphate => H2O + Maltose 6'-phosphate in the cytosol. MNXR86162, encoded by k141_12_41.

Genes: k141_30_8, k141_28_217, k141_28_49, k141_12_76, k141_28_32, k141_31_42, k141_31_318, k141_12_41